Bacteroides fragilis 638R (maitevs/proyecto_redes): Cysteine Metabolism
Organism: Bacteroides fragilis 638R
5 reactions and 11 genes.
The model file names no subsystems; reactions are grouped by the subsystem or pathway that their identifiers have in BiGG, VMH, KEGG or MetaCyc, so a group may be only a fragment of its pathway.

1. Cysteine synthase (CYSS), EC 2.5.1.47, 2.5.1.65
   O-Acetylserine + Hydrosulfide -> Acetate + L-cysteine + Proton  (cytosol)
   Genes: 862962.26.peg.3405 or 862962.26.peg.4734

2. Alanyl Aminopeptidase (Cys-Gly) (AMPTASECG), EC 3.4.11.1, 3.4.11.2, 3.4.11.23
   L-cysteinylglycine + Water -> L-cysteine + Glycine  (cytosol)
   Genes: (862962.26.peg.3204 or 862962.26.peg.778) or 862962.26.peg.666 or (862962.26.peg.4196 or 862962.26.peg.2643)

3. 3', 5'-Bisphosphate Nucleotidase (BPNT), EC 3.1.3.7, 3.1.3.97
   Water + Adenosine 3,5-bismonophosphate(4-) -> AMP + Hydrogenphosphate  (cytosol)
   Genes: 862962.26.peg.1683

4. Sulfate adenyltransferase (SADT2), EC 2.7.7.4
   ATP-energy + GTP + Water + Sulfate -> 5-adenylyl sulfate(2-) + GDP + Hydrogenphosphate + Diphosphate  (cytosol)
   Genes: 862962.26.peg.1686 and 862962.26.peg.1687

5. Adenylyl-Sulfate Kinase (ADSK), EC 2.7.1.25
   5-adenylyl sulfate(2-) + ATP-energy -> ADP + Proton + Phosphoadenosine phosphosulfate  (cytosol)
   Genes: 862962.26.peg.1685

Genes: 862962.26.peg.1685, 862962.26.peg.3405, 862962.26.peg.4734, 862962.26.peg.3204, 862962.26.peg.778, 862962.26.peg.666, 862962.26.peg.4196, 862962.26.peg.2643, 862962.26.peg.1683, 862962.26.peg.1686, 862962.26.peg.1687